One subsystem of MegaModel for ASV00081 from 2 GCFs (ModelSEED/ProjectNotebooks), a genome-scale metabolic model of an organism or community that the file does not name: 35 reactions.
The model file names no subsystems; reactions are grouped by the subsystem or pathway that their identifiers have in BiGG, VMH, KEGG or MetaCyc, so a group may be only a fragment of its pathway.

reaction | equation | compartment | EC | gene rule | PMID
N-Acetyl-D-glucosamine transport via PEP:Pyr PTS, periplasmatic | Phosphoenolpyruvate [cytosol] + N-acetyl-D-glucosamine [periplasm] → N-acetyl-D-glucosamine 6-phosphate(2-) [cytosol] + Pyruvate [cytosol] | several | - | - | -
2-oxoglutarate reversible transport via symport, periplasmatic | 2-Oxoglutarate [periplasm] + proton [periplasm] ⇌ 2-Oxoglutarate [cytosol] + proton [cytosol] | several | - | - | -
arbutin transport via PEP:Pyr PTS, periplasmatic | Arbutin [periplasm] + Phosphoenolpyruvate [cytosol] → Arbutin 6-phosphate [cytosol] + Pyruvate [cytosol] | several | - | - | -
Cob(1)alamin transport via ABC system, periplasmatic | Cob(I)alamin [periplasm] + ATP [cytosol] + Water [cytosol] → Cob(I)alamin [cytosol] + ADP [cytosol] + proton [cytosol] + hydrogenphosphate [cytosol] | several | 3.6.3.33 | - | -
CO2 Transporter via Diffusion, periplasmatic | Carbon dioxide [periplasm] ⇌ Carbon dioxide [cytosol] | several | - | - | -
chromate transport out via proton antiport, periplasmatic | chromate [cytosol] + proton [periplasm] ⇌ chromate [periplasm] + proton [cytosol] | several | - | - | -
M-diaminopimelic acid ABC transport, periplasmatic | meso-2,6-Diaminoheptanedioate [periplasm] + ATP [cytosol] + Water [cytosol] → meso-2,6-Diaminoheptanedioate [cytosol] + ADP [cytosol] + proton [cytosol] + hydrogenphosphate [cytosol] | several | - | - | -
deoxyguanosine transport in via proton symport, periplasmatic | Deoxyguanosine [periplasm] + proton [periplasm] → Deoxyguanosine [cytosol] + proton [cytosol] | several | - | - | -
deoxyinosine transport in via proton symport, periplasmatic | Deoxyinosine [periplasm] + proton [periplasm] → Deoxyinosine [cytosol] + proton [cytosol] | several | - | - | -
deoxyuridine transport in via proton symport, periplasmatic | Deoxyuridine [periplasm] + proton [periplasm] → Deoxyuridine [cytosol] + proton [cytosol] | several | - | - | -
D-Lactate Transport via Proton Symport, periplasmatic | D-lactate [periplasm] + proton [periplasm] ⇌ proton [cytosol] + D-lactate [cytosol] | several | - | - | -
D-fructose transport via PEP:Pyr PTS, periplasmatic | D-Fructose [periplasm] + Phosphoenolpyruvate [cytosol] → D-Fructose 1-phosphate [cytosol] + Pyruvate [cytosol] | several | - | - | -
Galactitol transport via PEP:Pyr PTS, periplasmatic | galactitol [periplasm] + Phosphoenolpyruvate [cytosol] → Galactitol 1-phosphate [cytosol] + Pyruvate [cytosol] | several | - | - | -
galacturonate transport in via proton symport, periplasmatic | D-Galacturonate [cytosol] + proton [cytosol] ⇌ D-Galacturonate [periplasm] + proton [periplasm] | several | - | - | -
D-glucosamine transport via PEP:Pyr PTS, periplasmatic | D-Glucosamine [periplasm] + Phosphoenolpyruvate [cytosol] → D-Glucosamine 6-phosphate [cytosol] + Pyruvate [cytosol] | several | - | - | -
glucuronate transport in via proton symport, periplasmatic | D-glucuronate [periplasm] + proton [periplasm] ⇌ D-glucuronate [cytosol] + proton [cytosol] | several | - | - | -
D-glucose transport via PEP:Pyr PTS, periplasmatic | D-glucose [periplasm] + Phosphoenolpyruvate [cytosol] → D-Glucose 6-phosphate [cytosol] + Pyruvate [cytosol] | several | - | - | -
4-aminobutyrate/glutamate antiport, periplasmatic | 4-Aminobutanoate [cytosol] + L-glutamate [periplasm] ⇌ 4-Aminobutanoate [periplasm] + L-glutamate [cytosol] | several | - | - | -
Glycerol Transport via Channel, periplasmatic | Glycerol [cytosol] ⇌ Glycerol [periplasm] | several | - | - | -
H2O Transport via Diffusion, periplasmatic | Water [periplasm] ⇌ Water [cytosol] | several | - | - | -
H+/K+ Gastric/Non-Gastric P-ATPase And ABC ATPase, periplasmatic | ATP [cytosol] + Water [cytosol] + potassium [periplasm] → ADP [cytosol] + proton [periplasm] + potassium [cytosol] + hydrogenphosphate [cytosol] | several | 3.6.3.10, 3.6.3.12 | - | -
ZN2t4, periplasmatic | Zinc [cytosol] + proton [periplasm] + potassium [periplasm] ⇌ Zinc [periplasm] + proton [cytosol] + potassium [cytosol] | several | - | - | -
Indole transport via proton symport, reversible, periplasmatic | Indole [periplasm] + proton [periplasm] ⇌ Indole [cytosol] + proton [cytosol] | several | - | - | -
Inosine Transport in via Proton Symport, Reversible, periplasmatic | Inosine [periplasm] + proton [periplasm] ⇌ Inosine [cytosol] + proton [cytosol] | several | - | - | -
maltose transport via PEP:Pyr PTS, periplasmatic | Maltose [periplasm] + Phosphoenolpyruvate [cytosol] → Maltose 6-phosphate [cytosol] + Pyruvate [cytosol] | several | - | - | -
D-mannose transport via PEP:Pyr PTS, periplasmatic | D-Mannose [periplasm] + Phosphoenolpyruvate [cytosol] → D-Mannose 6-phosphate [cytosol] + Pyruvate [cytosol] | several | - | - | -
mannitol transport via PEP:Pyr PTS, periplasmatic | D-Mannitol [periplasm] + Phosphoenolpyruvate [cytosol] → D-Mannitol 1-phosphate [cytosol] + Pyruvate [cytosol] | several | - | - | -
manganese transport in via proton symport, periplasmatic | proton [periplasm] + Mn2+ [periplasm] → Mn2+ [cytosol] + proton [cytosol] | several | - | - | -
salicin transport via PEP:Pyr PTS, periplasmatic | Phosphoenolpyruvate [cytosol] + Salicin [periplasm] → Salicin 6-phosphate [cytosol] + Pyruvate [cytosol] | several | - | - | -
D sorbitol transport via PEPPyr PTS, periplasmatic | Phosphoenolpyruvate [cytosol] + D-glucitol [periplasm] → D-Sorbitol 6-phosphate [cytosol] + Pyruvate [cytosol] | several | - | - | -
spermidine transport via ABC system, periplasmatic | Spermidine [periplasm] + ATP [cytosol] + Water [cytosol] → Spermidine [cytosol] + ADP [cytosol] + proton [cytosol] + hydrogenphosphate [cytosol] | several | 3.6.3.31 | - | -
sucrose transport via PEP:Pyr PTS, periplasmatic | Phosphoenolpyruvate [cytosol] + Sucrose [periplasm] → Sucrose 6-phosphate [cytosol] + Pyruvate [cytosol] | several | - | - | -
thiamine transport via ABC system, periplasmatic | Thiamin [periplasm] + ATP [cytosol] + Water [cytosol] → Thiamin [cytosol] + ADP [cytosol] + proton [cytosol] + hydrogenphosphate [cytosol] | several | - | - | -
trehalose transport via PEP:Pyr PTS, periplasmatic | Trehalose [periplasm] + Phosphoenolpyruvate [cytosol] → alpha,alpha-Trehalose 6-phosphate [cytosol] + Pyruvate [cytosol] | several | 2.7.1.69 | - | -
L-tryptophan reversible transport via proton symport, periplasmatic | proton [periplasm] + L-tryptophan [periplasm] ⇌ L-tryptophan [cytosol] + proton [cytosol] | several | - | - | -

Subsystem: Transport, Inner Membrane